A KEGG organism pathway
Organism: Ochrobactrum sp. BTU1 (Prokaryotes > Bacteria > Alphaproteobacteria > Ochrobactrum)
The steps and any description are KEGG's general ones. This genome's genes are matched to them by orthology.
Only part of this genome's gene assignments is listed here.

Reaction sequence 1
(1) Uracil <=> 5,6-Dihydrouracil. 5,6-Dihydrouracil + NAD+ <=> Uracil + NADH + H+ (R00977, EC 1.3.1.1). Catalysed by dihydropyrimidine dehydrogenase (NAD+) subunit PreA: preA (KMS41_01380).
(2) 5,6-Dihydrouracil <=> 3-Ureidopropionate. 5,6-Dihydrouracil + H2O <=> 3-Ureidopropionate (R02269, EC 3.5.2.2). Catalysed by dihydropyrimidinase: hydA (KMS41_01290).
(3) 3-Ureidopropionate => beta-Alanine. 3-Ureidopropionate + H2O <=> beta-Alanine + CO2 + Ammonia (R00905, EC 3.5.1.6). Catalysed by beta-ureidopropionase / N-carbamoyl-L-amino-acid hydrolase: KMS41_01295.
(4) New starting compound: Thymine <=> (R)-5,6-Dihydrothymine. (R)-5,6-Dihydrothymine + NAD+ <=> Thymine + NADH + H+ (R11026, EC 1.3.1.1). Catalysed by dihydropyrimidine dehydrogenase (NAD+) subunit PreA: preA.
(5) (R)-5,6-Dihydrothymine <=> (R)-3-Ureidoisobutyrate. (R)-5,6-Dihydrothymine + H2O <=> (R)-3-Ureidoisobutyrate (R03055, EC 3.5.2.2). Catalysed by dihydropyrimidinase: hydA.
(6) (R)-3-Ureidoisobutyrate => (R)-3-Amino-2-methylpropanoate. (R)-3-Ureidoisobutyrate + H2O <=> (R)-3-Amino-2-methylpropanoate + CO2 + Ammonia (R04666, EC 3.5.1.6). Catalysed by beta-ureidopropionase / N-carbamoyl-L-amino-acid hydrolase: KMS41_01295.

Reaction sequence 2
(1) UMP <=> UDP. ATP + UMP <=> ADP + UDP (R00158, EC 2.7.4.22). Catalysed by uridylate kinase: pyrH (KMS41_05795).
(2) UDP <=> UTP. ATP + UDP <=> ADP + UTP (R00156, EC 2.7.4.6). Catalysed by nucleoside-diphosphate kinase: ndk (KMS41_03305).
(3) UTP => CTP. ATP + UTP + Ammonia <=> ADP + Orthophosphate + CTP (R00571, EC 6.3.4.2). Catalysed by CTP synthase: KMS41_05680. Alternatively: ATP + UTP + L-Glutamine + H2O <=> ADP + Orthophosphate + CTP + L-Glutamate (R00573, EC 6.3.4.2). Catalysed by CTP synthase: KMS41_05680.
(4) CTP <=> CDP. ATP + CDP <=> ADP + CTP (R00570, EC 2.7.4.6). Catalysed by nucleoside-diphosphate kinase: ndk.

Reaction sequence 3 (genes listed for only part of it)
(1) UDP => dUDP. dUDP + Thioredoxin disulfide + H2O <=> Thioredoxin + UDP (R02018, EC 1.17.4.1). Catalysed by ribonucleoside-diphosphate reductase beta chain: nrdF (KMS41_18455).
(2) dUDP <=> dUTP. ATP + dUDP <=> ADP + dUTP (R02331, EC 2.7.4.6). Catalysed by nucleoside-diphosphate kinase: ndk.
(3) dUTP => dUMP. dUTP + H2O <=> dUMP + Diphosphate (R02100, EC 3.6.1.23). Catalysed by dUTP diphosphatase: dut (KMS41_08875).
(4) dUMP => dTMP. Reaction R02101 or R06613.
(5) dTMP => dTDP. ATP + dTMP <=> ADP + dTDP (R02094, EC 2.7.4.9). Catalysed by dTMP kinase: tmk (KMS41_04690).
(6) dTDP <=> dTTP. ATP + dTDP <=> ADP + dTTP (R02093, EC 2.7.4.6). Catalysed by nucleoside-diphosphate kinase: ndk.

Reaction sequence 4
(1) ADP => dADP. dADP + Thioredoxin disulfide + H2O <=> Thioredoxin + ADP (R02017, EC 1.17.4.1). Catalysed by ribonucleoside-diphosphate reductase beta chain: nrdF.
(2) dADP => dATP. ATP + dADP <=> ADP + dATP (R01137, EC 2.7.4.6). Catalysed by nucleoside-diphosphate kinase: ndk.
(3) New starting compound: GDP => dGDP. dGDP + Thioredoxin disulfide + H2O <=> GDP + Thioredoxin (R02019, EC 1.17.4.1). Catalysed by ribonucleoside-diphosphate reductase beta chain: nrdF.
(4) dGDP => dGTP. ATP + dGDP <=> ADP + dGTP (R01857, EC 2.7.4.6). Catalysed by nucleoside-diphosphate kinase: ndk.
(5) New starting compound: CDP => dCDP. dCDP + Thioredoxin disulfide + H2O <=> Thioredoxin + CDP (R02024, EC 1.17.4.1). Catalysed by ribonucleoside-diphosphate reductase beta chain: nrdF.
(6) dCDP <=> dCTP. ATP + dCDP <=> ADP + dCTP (R02326, EC 2.7.4.6). Catalysed by nucleoside-diphosphate kinase: ndk.
(7) New starting compound: UDP => dUDP. Reaction R02018 (nrdF), as in step 1 of reaction sequence 3.
(8) dUDP <=> dUTP. Reaction R02331 (ndk), as in step 2 of reaction sequence 3.

Further reactions
  L-Glutamine => Carbamoyl phosphate. 2 ATP + L-Glutamine + HCO3- + H2O <=> 2 ADP + Orthophosphate + L-Glutamate + Carbamoyl phosphate (R00575, EC 6.3.5.5). Catalysed by carbamoyl-phosphate synthase large subunit: carB (KMS41_07380); carbamoyl-phosphate synthase small subunit: carA (KMS41_07370).
  Orotate + 5-Phospho-alpha-D-ribose 1-diphosphate <=> Orotidine 5'-phosphate. Orotidine 5'-phosphate + Diphosphate <=> Orotate + 5-Phospho-alpha-D-ribose 1-diphosphate (R01870, EC 2.4.2.10). Catalysed by orotate phosphoribosyltransferase: pyrE (KMS41_03110).
  Orotidine 5'-phosphate => UMP. Orotidine 5'-phosphate <=> UMP + CO2 (R00965, EC 4.1.1.23). Catalysed by orotidine-5'-phosphate decarboxylase: pyrF (KMS41_11185).
  Uracil => UMP. UMP + Diphosphate <=> Uracil + 5-Phospho-alpha-D-ribose 1-diphosphate (R00966, EC 2.4.2.9). Catalysed by uracil phosphoribosyltransferase: upp (KMS41_08720).
  dUMP => dUDP. ATP + dUMP <=> ADP + dUDP (R02098, EC 2.7.4.9). Catalysed by dTMP kinase: tmk.
  dUMP => Deoxyuridine. dUMP + H2O <=> Deoxyuridine + Orthophosphate (R02102, EC 3.1.3.89). Catalysed by 5'-nucleotidase: KMS41_03170.
  dTMP => Thymidine. dTMP + H2O <=> Thymidine + Orthophosphate (R01569, EC 3.1.3.89). Catalysed by 5'-nucleotidase: KMS41_03170.
  dTTP => dTMP. dTTP + H2O <=> dTMP + Diphosphate (R11323, EC 3.6.1.9). Catalysed by nucleoside triphosphate diphosphatase: mazG (KMS41_05300).
  UTP => UMP. UTP + H2O <=> UMP + Diphosphate (R00662, EC 3.6.1.9). Catalysed by nucleoside triphosphate diphosphatase: mazG.
  CTP => CMP. CTP + H2O <=> CMP + Diphosphate (R00515, EC 3.6.1.9). Catalysed by nucleoside triphosphate diphosphatase: mazG.
  CMP <=> CDP. ATP + CMP <=> ADP + CDP (R00512, EC 2.7.4.25). Catalysed by CMP/dCMP kinase: cmk (KMS41_00145).
  dCMP => Deoxycytidine. dCMP + H2O <=> Deoxycytidine + Orthophosphate (R01664, EC 3.1.3.89). Catalysed by 5'-nucleotidase: KMS41_03170.
  dCMP <=> dCDP. ATP + dCMP <=> ADP + dCDP (R01665, EC 2.7.4.25). Catalysed by CMP/dCMP kinase: cmk.
  2'-Deoxy-5-hydroxymethylcytidine-5'-diphosphate => 2'-Deoxy-5-hydroxymethylcytidine-5'-triphosphate. 2'-Deoxy-5-hydroxymethylcytidine-5'-diphosphate + ATP <=> 2'-Deoxy-5-hydroxymethylcytidine-5'-triphosphate + ADP (R00139, EC 2.7.4.6). Catalysed by nucleoside-diphosphate kinase: ndk.
  2',3'-Cyclic UMP => 3'-UMP. 2',3'-Cyclic UMP + H2O <=> 3'-UMP (R03538, EC 3.1.4.16). Catalysed by 2',3'-cyclic-nucleotide 2'-phosphodiesterase: KMS41_09170.
  2',3'-Cyclic CMP => 3'-CMP. 2',3'-Cyclic CMP + H2O <=> 3'-CMP (R03929, EC 3.1.4.16). Catalysed by 2',3'-cyclic-nucleotide 2'-phosphodiesterase: KMS41_09170.

Name of this pathway: Pyrimidine metabolism - Ochrobactrum sp. BTU1
KEGG pathway occ00240
Class: Metabolism > Nucleotide metabolism

Modules complete in this genome
  Pyrimidine degradation, uracil => beta-alanine, thymine => 3-aminoisobutanoate (M00046)
  Pyrimidine ribonucleotide biosynthesis, UMP => UDP/UTP,CDP/CTP (M00052)
  Pyrimidine deoxyribonucleotide biosynthesis, UDP => dTTP (M00938)
